iCW773_cbb (kaistsystemsbiology/MEResource): Transport, periplasmatic
Organism: an organism or community that the file does not name
8 reactions and 2 genes.
The model file names no subsystems; reactions are grouped by the subsystem or pathway that their identifiers have in BiGG, VMH, KEGG or MetaCyc, so a group may be only a fragment of its pathway.

1. L-aspartate transport in via proton symport  reversible
   L-Aspartate [extracellular] + H+ [extracellular] → L-Aspartate [cytoplasm] + H+ [cytoplasm]

2. cytidine transport in via proton symport, reversible
   Cytidine [extracellular] + H+ [extracellular] ⇌ Cytidine [cytoplasm] + H+ [cytoplasm]

3. L-gln reversible transport via proton symport
   L-Glutamine [extracellular] + H+ [extracellular] ⇌ L-Glutamine [cytoplasm] + H+ [cytoplasm]

4. L-met reversible transport via proton symport
   H+ [extracellular] + L-Methionine [extracellular] ⇌ H+ [cytoplasm] + L-Methionine [cytoplasm]

5. thymidine transport in via proton symport, reversible
   H+ [extracellular] + Thymidine [extracellular] ⇌ H+ [cytoplasm] + Thymidine [cytoplasm]

6. trehalose transport via ABC system
   ATP [cytoplasm] + H2O [cytoplasm] + Trehalose [extracellular] → ADP [cytoplasm] + H+ [cytoplasm] + Phosphate [cytoplasm] + Trehalose [cytoplasm]

7. uracil transport in via proton symport, reversible
   H+ [extracellular] + Uracil [extracellular] ⇌ H+ [cytoplasm] + Uracil [cytoplasm]
   Genes: cg0944 or cg2590

8. uridine transport in via proton symport, reversible
   H+ [extracellular] + Uridine [extracellular] ⇌ H+ [cytoplasm] + Uridine [cytoplasm]